EMBL GEMs Paracoccus yeei FDAARGOS 252: Lipids
Organism: Paracoccus yeei FDAARGOS 252
3 reactions and 2 genes.
The model file names no subsystems; reactions are grouped by the subsystem or pathway that their identifiers have in BiGG, VMH, KEGG or MetaCyc, so a group may be only a fragment of its pathway.

- Acetyl-CoA + Decanoyl CoA ⇌ 3-Oxododecanoyl-CoA + CoA in the cytosol. Acetyl CoA C acyltransferase  decanoyl CoA (EC 2.3.1.16), no gene assigned.
- O2 + 2 2-Methylbutanoyl-CoA → 2 H2O + 2 Trans-2-Methylbut-2-enoyl-CoA in the cytosol. Acyl CoA dehydrogenase  2 methylbutnoyl CoA (EC 1.3.99.2), encoded by WP_080620686.1.
- NAD+ + Decanoyl CoA ⇌ Trans-Dec-2-enoyl-CoA + H+ + NADH in the cytosol. Acyl CoA dehydrogenase  decanoyl CoA (EC 1.1.1, 1.3.99.3), encoded by WP_080622778.1.

Genes: WP_080620686.1, WP_080622778.1